Lipopolysaccharide biosynthesis - Mycobacterium sp. JS623
KEGG pathway msa00540
Organism: Mycobacterium sp. JS623 (Prokaryotes > Bacteria > Actinomycetota > Mycobacterium)
Derived from the reference map by orthology, which does not show that the pathway is active here.
Class: Metabolism > Glycan biosynthesis and metabolism

Lipopolysaccharide (LPS) is the major component of the outer membrane of Gram-negative bacteria consisting of three domains: a hydrophobic anchor called lipid A, a non-repeating core oligosaccharide (OS) and a repetitive glycan polymer called O-antigen or O-polysaccharide (O-PS). The enzymes for the biosynthesis of lipid A are well conserved among Gram-negative bacterial species. The core OS connecting lipid A with O-antigen is divided into inner and outer parts. Five core types, K-12 and R1-R4, are identified in Escherichia coli, with the common inner part composed of Kdo (ketodeoxyoctulosonic acid) and Hep (heptose) residues and the outer part made of various sugar residues. O-antigen is the most variable part used for serotyping of pathogenic Escherichia coli, where about 170 types are known. All three domains are involved in toxicity, pathogenicity, antimicrobial resistance and other activities.

## Reactions
- Sedoheptulose 7-phosphate <=> D-glycero-beta-D-manno-Heptose 7-phosphate (R05645, EC 5.3.1.28). Catalysed by D-sedoheptulose 7-phosphate isomerase: Mycsm_02541.
- Sedoheptulose 7-phosphate <=> D-glycero-alpha-D-manno-Heptose 7-phosphate (R09769, EC 5.3.1.28). Catalysed by D-sedoheptulose 7-phosphate isomerase: Mycsm_02541.
